One subsystem of 16bestgem Thalassiosira pseudonana, a genome-scale metabolic model of Thalassiosira pseudonana: 4 reactions and 6 genes.

1. 5-Phospho-D-ribosylamine:glycine ligase (ADP-forming)
   5-phospho-β-D-ribosylamine + ATP + glycine -> H+ + ADP + phosphate + N1-(5-phospho-β-D-ribosyl)glycinamide  (cytosol)
   Genes: (THAPSDRAFT_20580) or (THAPSDRAFT_262478)

2. 2-(Formamido)-N1-(5-phosphoribosyl)acetamidine cyclo-ligase
   ATP + 2-(formamido)-N1-(5-phospho-β-D-ribosyl)acetamidine -> H+ + ADP + phosphate + 5-amino-1-(5-phospho-β-D-ribosyl)imidazole  (cytosol)
   Genes: (THAPSDRAFT_20580) or (THAPSDRAFT_262478)

3. phosphoribosylformylglycinamidine synthase
   N2-formyl-N1-(5-phospho-β-D-ribosyl)glycinamide + ATP + L-glutamine + H2O -> H+ + L-glutamate + ADP + phosphate + 2-(formamido)-N1-(5-phospho-β-D-ribosyl)acetamidine  (cytosol)
   Genes: (THAPSDRAFT_37819) or (THAPSDRAFT_30301)

4. glutamine phosphoribosylpyrophosphate amidotransferase
   5-phospho-β-D-ribosylamine + diphosphate + L-glutamate <-> 5-phospho-α-D-ribose 1-diphosphate + L-glutamine + H2O  (cytosol)
   Genes: (THAPSDRAFT_23086) or (THAPSDRAFT_39075)

Subsystem: 5-aminoimidazole ribonucleotide biosynthesis II